One subsystem of 1262876.0 (lanl/friendlyNets), a genome-scale metabolic model of Eggerthella sp. CAG:298: 9 reactions and 6 genes.
The model file names no subsystems; reactions are grouped by the subsystem or pathway that their identifiers have in BiGG, VMH, KEGG or MetaCyc, so a group may be only a fragment of its pathway.

1. 5,10-methylenetetrahydrofolate:NADP+ oxidoreductase, EC 1.5.1.5
   NADP + 5-10-Methylenetetrahydrofolate <=> 5-10-Methenyltetrahydrofolate + NADPH  (cytosol)
   Genes: CDD58929.1

2. 5,10-Methenyltetrahydrofolate 5-hydrolase(decyclizing), EC 3.5.4.9
   H2O + 5-10-Methenyltetrahydrofolate <=> H+ + 10-Formyltetrahydrofolate  (cytosol)
   Genes: CDD58929.1

3. 5-Formiminotetrahydrofolate ammonia-lyase (cyclizing), EC 4.3.1.4
   NH3 + 5-10-Methenyltetrahydrofolate => 5-Formiminotetrahydrofolate + 2 H+  (cytosol)
   Genes: CDD58932.1

4. rxn03005, EC 2.1.2.2
   N-Formyl-GAR + 2 H+ + Tetrahydrofolate <=> GAR + H2O + 5-10-Methenyltetrahydrofolate  (cytosol)
   Genes: CDD60306.1

5. S-Aminomethyldihydrolipoylprotein:(6S)-tetrahydrofolate aminomethyltransferase (ammonia-forming), EC 2.1.2.10
   H2O + 5-10-Methenyltetrahydrofolate <=> H+ + 5-Formyltetrahydrofolate  (cytosol)
   Genes: CDD60529.1

6. 5-Formyltetrahydrofolate cyclo-ligase (ADP-forming), EC 6.3.3.2
   5-Formyltetrahydrofolate + ATP => ADP + Phosphate + 5-10-Methenyltetrahydrofolate  (cytosol)
   Genes: CDD57914.1

7. Dihydrofolate:NADP+ oxidoreductase, EC 1.5.1.3
   Folate + NADPH + H+ => NADP + Dihydrofolate  (cytosol)

8. 5,6,7,8-Tetrahydrofolate:NADP+ oxidoreductase, EC 1.5.1.3
   NADPH + H+ + Dihydrofolate => NADP + Tetrahydrofolate  (cytosol)

9. Formate:tetrahydrofolate ligase (ADP-forming), EC 6.3.4.3
   ATP + Formate + Tetrahydrofolate => ADP + Phosphate + 10-Formyltetrahydrofolate  (cytosol)
   Genes: CDD58937.1

Genes: CDD58929.1, CDD58932.1, CDD57914.1, CDD58937.1, CDD60306.1, CDD60529.1

Subsystem: One carbon pool by folate